# Biosynthesis of secondary metabolites - Marmota marmota marmota (Alpine marmot) (part 3 of 3)
KEGG pathway mmma01110
Organism: Marmota marmota marmota (Alpine marmot) (Eukaryotes > Animals > Mammals > Rodents)
The steps and any description are KEGG's general ones. This genome's genes are matched to them by orthology.

Further reactions
Glutaryl-CoA <=> Crotonoyl-CoA. Glutaryl-CoA + Electron-transferring flavoprotein <=> Crotonoyl-CoA + Reduced electron-transferring flavoprotein + CO2 (R02488, EC 1.3.8.6). Catalysed by glutaryl-CoA dehydrogenase: Gcdh (107145245).
L-2-Aminoadipate 6-semialdehyde <=> N6-(L-1,3-Dicarboxypropyl)-L-lysine. N6-(L-1,3-Dicarboxypropyl)-L-lysine + NAD+ + H2O <=> L-Glutamate + L-2-Aminoadipate 6-semialdehyde + NADH + H+ (R02313, EC 1.5.1.9). Catalysed by alpha-aminoadipic semialdehyde synthase: Aass (107144499).
N6-(L-1,3-Dicarboxypropyl)-L-lysine <=> L-Lysine. N6-(L-1,3-Dicarboxypropyl)-L-lysine + NADP+ + H2O <=> L-Lysine + 2-Oxoglutarate + NADPH + H+ (R00716, EC 1.5.1.8). Catalysed by alpha-aminoadipic semialdehyde synthase: Aass.
L-2-Aminoadipate <=> L-2-Aminoadipate 6-semialdehyde. L-2-Aminoadipate 6-semialdehyde + NAD+ + H2O <=> L-2-Aminoadipate + NADH + H+ (R03102, EC 1.2.1.31). Catalysed by aldehyde dehydrogenase family 7 member A1: Aldh7a1.
L-2-Aminoadipate <=> L-2-Aminoadipate 6-semialdehyde. L-2-Aminoadipate 6-semialdehyde + NADP+ + H2O <=> L-2-Aminoadipate + NADPH + H+ (R03103, EC 1.2.1.31). Catalysed by aldehyde dehydrogenase family 7 member A1: Aldh7a1.
Cephalosporin C <=> (7R)-7-(5-Carboxy-5-oxopentanoyl)aminocephalosporinate. Cephalosporin C + H2O + Oxygen <=> (7R)-7-(5-Carboxy-5-oxopentanoyl)aminocephalosporinate + Ammonia + Hydrogen peroxide (R07400, EC 1.4.3.3). Catalysed by D-amino-acid oxidase: Dao (107154620).
S-Adenosyl-L-methionine <=> S-Adenosylmethioninamine. S-Adenosyl-L-methionine + H+ <=> S-Adenosylmethioninamine + CO2 (R00178, EC 4.1.1.50). Catalysed by S-adenosylmethionine decarboxylase: 107142704.
L-Arginine <=> Urea + L-Ornithine. L-Arginine + H2O <=> L-Ornithine + Urea (R00551, EC 3.5.3.1). Catalysed by arginase: Arg2 (107146315), Arg1 (107155391).
L-Arginine <=> L-Citrulline. 2 L-Arginine + 4 Oxygen + 3 NADPH + 3 H+ <=> 2 Nitric oxide + 2 L-Citrulline + 3 NADP+ + 4 H2O (R00557, EC 1.14.13.39). Catalysed by nitric-oxide synthase, brain: Nos1 (107156451); nitric-oxide synthase, inducible: Nos2 (107155278); nitric-oxide synthase, endothelial: Nos3 (107148937).
L-Arginine <=> Agmatine. L-Arginine <=> Agmatine + CO2 (R00566, EC 4.1.1.19). Catalysed by arginine decarboxylase: Azin2 (107141981).
Propanoyl-CoA <=> (S)-Methylmalonyl-CoA. ATP + Propanoyl-CoA + HCO3- <=> ADP + Orthophosphate + (S)-Methylmalonyl-CoA (R01859, EC 6.4.1.3). Catalysed by propionyl-CoA carboxylase alpha subunit: Pcca (107140928); propionyl-CoA carboxylase beta subunit: Pccb (107143372).
Isocitrate <=> 2-Oxoglutarate. Isocitrate + NAD+ <=> 2-Oxoglutarate + CO2 + NADH + H+ (R00709, EC 1.1.1.41). Catalysed by isocitrate dehydrogenase (NAD+): Idh3a (107137903), Idh3b (107139347), 107158369, Idh3g (107160294).
Isocitrate <=> Oxalosuccinate. Isocitrate + NADP+ <=> Oxalosuccinate + NADPH + H+ (R01899, EC 1.1.1.42). Catalysed by isocitrate dehydrogenase: Idh1 (107138651), Idh2 (107148422).
Oxalosuccinate <=> 2-Oxoglutarate. Oxalosuccinate <=> 2-Oxoglutarate + CO2 (R00268, EC 1.1.1.42). Catalysed by isocitrate dehydrogenase: Idh1, Idh2.
(S)-Malate <=> Fumarate. (S)-Malate <=> Fumarate + H2O (R01082, EC 4.2.1.2). Catalysed by fumarate hydratase, class II: Fh (107140458).
D-Glucose 1-phosphate <=> alpha-D-Glucose 6-phosphate (R00959, EC 5.4.2.2). Catalysed by phosphoglucomutase: Pgm1 (107141691); phosphoglucomutase / phosphopentomutase: Pgm2 (107139174).
alpha-D-Glucose 6-phosphate <=> beta-D-Glucose 6-phosphate (R02739, EC 5.3.1.9). Catalysed by glucose-6-phosphate isomerase: Gpi (107151509).
beta-D-Glucose 6-phosphate <=> D-Glucono-1,5-lactone 6-phosphate. beta-D-Glucose 6-phosphate + NADP+ <=> D-Glucono-1,5-lactone 6-phosphate + NADPH + H+ (R02736, EC 1.1.1.363, 1.1.1.49). Catalysed by glucose-6-phosphate 1-dehydrogenase: G6pd (107160283); hexose-6-phosphate dehydrogenase: H6pd (107155527).
D-Glucono-1,5-lactone 6-phosphate <=> 6-Phospho-D-gluconate. D-Glucono-1,5-lactone 6-phosphate + H2O <=> 6-Phospho-D-gluconate (R02035, EC 3.1.1.31). Catalysed by 6-phosphogluconolactonase: Pgls (107145341); hexose-6-phosphate dehydrogenase: H6pd.
6-Phospho-D-gluconate <=> D-Ribulose 5-phosphate. 6-Phospho-D-gluconate + NADP+ <=> D-Ribulose 5-phosphate + CO2 + NADPH + H+ (R01528, EC 1.1.1.44). Catalysed by 6-phosphogluconate dehydrogenase: Pgd (107155513).
6-Phospho-D-gluconate <=> D-Ribulose 5-phosphate. 6-Phospho-D-gluconate + NAD+ <=> D-Ribulose 5-phosphate + CO2 + NADH + H+ (R10221, EC 1.1.1.343). Catalysed by 6-phosphogluconate dehydrogenase: Pgd.
beta-D-Glucose 6-phosphate <=> D-Glucono-1,5-lactone 6-phosphate. beta-D-Glucose 6-phosphate + NAD+ <=> D-Glucono-1,5-lactone 6-phosphate + NADH + H+ (R10907, EC 1.1.1.363). Catalysed by glucose-6-phosphate 1-dehydrogenase: G6pd.
alpha-D-Glucose 6-phosphate <=> beta-D-Fructose 6-phosphate (R02740, EC 5.3.1.9). Catalysed by glucose-6-phosphate isomerase: Gpi.
alpha-D-Glucose 6-phosphate <=> D-Fructose 6-phosphate (R13199, EC 5.3.1.9). Catalysed by glucose-6-phosphate isomerase: Gpi.
D-Glucose 1-phosphate <=> D-Glucose 6-phosphate (R08639, EC 5.4.2.2). Catalysed by phosphoglucomutase: Pgm1.
D-Glucose 6-phosphate <=> D-Glucose. ATP + D-Glucose <=> ADP + D-Glucose 6-phosphate (R00299, EC 2.7.1.1, 2.7.1.2). Catalysed by hexokinase: Hk3 (107144712), Hk2 (107154239), Hk1 (107154825), Hkdc1 (107154826); glucokinase: Gck (107146217).
D-Glucono-1,5-lactone <=> D-Gluconic acid. D-Glucono-1,5-lactone + H2O <=> D-Gluconic acid (R01519, EC 3.1.1.17). Catalysed by gluconolactonase: 107133721, 107133770, Rgn (107144332).
D-Gluconic acid <=> 6-Phospho-D-gluconate. ATP + D-Gluconic acid <=> ADP + 6-Phospho-D-gluconate (R01737, EC 2.7.1.12). Catalysed by gluconokinase: Idnk (107159478).
D-Glucose 6-phosphate <=> D-Glucose. D-Glucose 6-phosphate + H2O <=> D-Glucose + Orthophosphate (R00303, EC 3.1.3.9). Catalysed by glucose-6-phosphatase: G6pc2 (107136902), G6pc3 (107150526), G6pc1 (107150546).
D-Glucose 6-phosphate <=> D-Fructose 6-phosphate (R00771, EC 5.3.1.9). Catalysed by glucose-6-phosphate isomerase: Gpi.
D-Glucose 6-phosphate <=> 1D-myo-Inositol 3-phosphate (R07324, EC 5.5.1.4). Catalysed by myo-inositol-1-phosphate synthase: Isyna1 (107145353).
1D-myo-Inositol 3-phosphate <=> myo-Inositol. 1D-myo-Inositol 3-phosphate + H2O <=> myo-Inositol + Orthophosphate (R01187, EC 3.1.3.25). Catalysed by myo-inositol-1(or 4)-monophosphatase: Impa1 (107142472), Impa2 (107159447).
Starch <=> D-Glucose 1-phosphate. Starch + Orthophosphate <=> Amylose + D-Glucose 1-phosphate (R02111, EC 2.4.1.1). Catalysed by glycogen phosphorylase: Pygm (107135983), Pygl (107146685), Pygb (107148373); glycogen debranching enzyme: Agl (107155043).
Starch <=> Maltose + Dextrin. Starch <=> Dextrin + Maltose (R02112, EC 3.2.1.1). Catalysed by alpha-amylase: 107156534, 107156562.
Maltodextrin <=> Maltose. Maltodextrin + H2O <=> Maltose (R11262, EC 3.2.1.1). Catalysed by alpha-amylase: 107156534, 107156562.
alpha,alpha-Trehalose <=> D-Glucose. alpha,alpha-Trehalose + H2O <=> 2 D-Glucose (R00010, EC 3.2.1.28). Catalysed by alpha,alpha-trehalase: 107145802.
Succinate <=> Succinyl-CoA. GTP + Succinate + CoA <=> GDP + Orthophosphate + Succinyl-CoA (R00432, EC 6.2.1.4). Catalysed by succinyl-CoA synthetase alpha subunit: Suclg1 (107154253); succinyl-CoA synthetase beta subunit: Sucla2 (107141044), Suclg2 (107150010).
Succinate <=> Succinyl-CoA. ITP + Succinate + CoA <=> IDP + Orthophosphate + Succinyl-CoA (R00727, EC 6.2.1.4). Catalysed by succinyl-CoA synthetase alpha subunit: Suclg1; succinyl-CoA synthetase beta subunit: Sucla2, Suclg2.
Succinate <=> Fumarate. Quinone + Succinate <=> Hydroquinone + Fumarate (R02164, EC 1.3.5.1). Catalysed by succinate dehydrogenase (ubiquinone) flavoprotein subunit: Sdha (107146296); succinate dehydrogenase (ubiquinone) iron-sulfur subunit: Sdhb (107141579); succinate dehydrogenase (ubiquinone) cytochrome b560 subunit: Sdhc (107147466); succinate dehydrogenase (ubiquinone) membrane anchor subunit: Sdhd (107145856), 107150640, 107151812.
L-Threonine <=> Glycine. L-Threonine <=> Glycine + Acetaldehyde (R00751, EC 4.1.2.48). Catalysed by threonine aldolase: 107157734.
L-Threonine <=> 2-Oxobutanoate. L-Threonine <=> 2-Oxobutanoate + Ammonia (R00996, EC 4.3.1.19). Catalysed by L-serine/L-threonine ammonia-lyase: Sdsl, Sds.
Fe-coproporphyrin III <=> Coproporphyrin III. Fe-coproporphyrin III + 2 H+ <=> Coproporphyrin III + Fe2+ (R11329, EC 4.99.1.9). Catalysed by protoporphyrin/coproporphyrin ferrochelatase: Fech.
Aminofructose 6-phosphate <=> Iminoerythrose 4-phosphate. Aminofructose 6-phosphate + D-Ribose 5-phosphate <=> Iminoerythrose 4-phosphate + Sedoheptulose 7-phosphate (R06590, EC 2.2.1.1). Catalysed by transketolase: Tktl2, Tkt, Tktl1.
Cadaverine <=> 5-Aminopentanal. Cadaverine + H2O + Oxygen <=> 5-Aminopentanal + Ammonia + Hydrogen peroxide (R06740, EC 1.4.3.21). Catalysed by primary-amine oxidase: 107150547, Aoc3, Aoc2.
AMP <=> ADP. ADP + H2O <=> AMP + Orthophosphate (R00122, EC 3.6.1.5). Catalysed by apyrase: Entpd3, 107149751, 107149929, Entpd8.
AMP <=> ADP. ATP + AMP <=> 2 ADP (R00127, EC 2.7.4.3). Catalysed by adenylate kinase: Ak4 (107141688), Ak2 (107141985), Ak5 (107146428), Ak7 (107150392), Ak1 (107152059), Ak8 (107152157), 107158348, 125619557; adenylate kinase: Ak6 (107139430), 125612050; adenylate/nucleoside-diphosphate kinase: Ak9.
AMP <=> IMP. AMP + H2O <=> IMP + Ammonia (R00181, EC 3.5.4.6). Catalysed by AMP deaminase: Ampd3 (107135644), Ampd1 (107156176), Ampd2 (107158608).
IMP <=> 1-(5'-Phosphoribosyl)-5-formamido-4-imidazolecarboxamide. IMP + H2O <=> 1-(5'-Phosphoribosyl)-5-formamido-4-imidazolecarboxamide (R01127, EC 3.5.4.10). Catalysed by phosphoribosylaminoimidazolecarboxamide formyltransferase / IMP cyclohydrolase: Atic (107138668).
IMP <=> Xanthosine 5'-phosphate. IMP + NAD+ + H2O <=> Xanthosine 5'-phosphate + NADH + H+ (R01130, EC 1.1.1.205). Catalysed by IMP dehydrogenase: Impdh2 (107143500), Impdh1 (107144524).
Xanthosine 5'-phosphate <=> Xanthine. Xanthosine 5'-phosphate + Diphosphate <=> Xanthine + 5-Phospho-alpha-D-ribose 1-diphosphate (R02142, EC 2.4.2.8). Catalysed by hypoxanthine phosphoribosyltransferase: Hprt1 (107159565).
Xanthosine 5'-phosphate <=> Xanthosine. Xanthosine 5'-phosphate + H2O <=> Xanthosine + Orthophosphate (R02719, EC 3.1.3.5). Catalysed by 5'-nucleotidase: 107137479, 107139293, Nt5c1a (107141919), 107142750, Nt5c2 (107149852), Nt5dc4 (107154035), Nt5m (107157154), Nt5c (107157868); 5'-nucleotidase: Nt5e (107151605).
Xanthosine <=> Xanthine. Xanthosine + Orthophosphate <=> Xanthine + alpha-D-Ribose 1-phosphate (R02297, EC 2.4.2.1). Catalysed by purine-nucleoside phosphorylase: Pnp (107138262).
AMP <=> ADP. Nucleoside triphosphate + AMP <=> NDP + ADP (R00333, EC 2.7.4.10). Catalysed by nucleoside-triphosphate--adenylate kinase: Ak3 (107148242).
L-Asparagine <=> L-Aspartate. L-Asparagine + H2O <=> L-Aspartate + Ammonia (R00485, EC 3.5.1.1). Catalysed by L-asparaginase / beta-aspartyl-peptidase: Asrgl1 (107135909).
Sulfate <=> Adenylyl sulfate. ATP + Sulfate <=> Diphosphate + Adenylyl sulfate (R00529, EC 2.7.7.4). Catalysed by 3'-phosphoadenosine 5'-phosphosulfate synthase: Papss1 (107141373), Papss2 (107153338).
L-Asparagine <=> L-Aspartate. ATP + L-Aspartate + L-Glutamine + H2O <=> AMP + Diphosphate + L-Asparagine + L-Glutamate (R00578, EC 6.3.5.4). Catalysed by asparagine synthase (glutamine-hydrolysing): Asns (107144463).
N-Acetylornithine <=> L-Ornithine. N-Acetylornithine + H2O <=> Acetate + L-Ornithine (R00669, EC 3.5.1.14). Catalysed by aminoacylase: Acy1 (107143421).
(S)-Lactate <=> Pyruvate. (S)-Lactate + NAD+ <=> Pyruvate + NADH + H+ (R00703, EC 1.1.1.27). Catalysed by L-lactate dehydrogenase: Ldha (107135690), Ldhb (107152718), 107153140, 107158177.
Ethanol <=> Acetaldehyde. Ethanol + NADP+ <=> Acetaldehyde + NADPH + H+ (R00746, EC 1.1.1.2). Catalysed by alcohol dehydrogenase (NADP+): Akr1a1 (107141822).
Ethanol <=> Acetaldehyde. Ethanol + NAD+ <=> Acetaldehyde + NADH + H+ (R00754, EC 1.1.1.1). Catalysed by S-(hydroxymethyl)glutathione dehydrogenase / alcohol dehydrogenase: Adh5 (107141333); alcohol dehydrogenase 1/7: 107141336, Adh7 (107141337).
L-Leucine <=> 4-Methyl-2-oxopentanoate. L-Leucine + 2-Oxoglutarate <=> 4-Methyl-2-oxopentanoate + L-Glutamate (R01090, EC 2.6.1.42). Catalysed by branched-chain amino acid aminotransferase: Bcat2, Bcat1.
Butanoyl-CoA <=> Crotonoyl-CoA. Butanoyl-CoA + FAD <=> FADH2 + Crotonoyl-CoA (R01175, EC 1.3.3.6, 1.3.8.1, 1.3.8.7). Catalysed by acyl-CoA oxidase: Acox3, Acox1; butyryl-CoA dehydrogenase: Acads (107158698); acyl-CoA dehydrogenase: Acadm (107146423); short-chain 2-methylacyl-CoA dehydrogenase: Acadsb (107152844).
alpha-D-Glucose <=> beta-D-Glucose (R01602, EC 5.1.3.3). Catalysed by aldose 1-epimerase: 107137018, 107137019.
beta-D-Glucose <=> beta-D-Glucose 6-phosphate. ATP + beta-D-Glucose <=> ADP + beta-D-Glucose 6-phosphate (R01600, EC 2.7.1.1, 2.7.1.2). Catalysed by hexokinase: Hk3, Hk2, Hk1, Hkdc1; glucokinase: Gck.
beta-D-Glucose <=> beta-D-Glucose 6-phosphate. beta-D-Glucose + ADP <=> beta-D-Glucose 6-phosphate + AMP (R09086, EC 2.7.1.147). Catalysed by ADP-dependent glucokinase: Adpgk (107137963).
alpha-D-Glucose <=> alpha-D-Glucose 6-phosphate. ATP + alpha-D-Glucose <=> ADP + alpha-D-Glucose 6-phosphate (R01786, EC 2.7.1.1, 2.7.1.2). Catalysed by hexokinase: Hk3, Hk2, Hk1, Hkdc1; glucokinase: Gck.
(S)-3-Hydroxybutanoyl-CoA <=> Acetoacetyl-CoA. (S)-3-Hydroxybutanoyl-CoA + NAD+ <=> Acetoacetyl-CoA + NADH + H+ (R01975, EC 1.1.1.35). Catalysed by 3-hydroxyacyl-CoA dehydrogenase: Hadh (107141376); enoyl-CoA hydratase / 3-hydroxyacyl-CoA dehydrogenase / 3,2-trans-enoyl-CoA isomerase: 107154337, 107154339.
2-Hexaprenyl-3-methyl-5-hydroxy-6-methoxy-1,4-benzoquinone <=> Ubiquinone-6. 2-Hexaprenyl-3-methyl-5-hydroxy-6-methoxy-1,4-benzoquinone + S-Adenosyl-L-methionine <=> Ubiquinone-6 + S-Adenosyl-L-homocysteine (R02175, EC 2.1.1.64). Catalysed by polyprenyldihydroxybenzoate methyltransferase / 3-demethylubiquinol 3-O-methyltransferase: Coq3.
Bilirubin <=> Bilirubin beta-diglucuronide. 2 UDP-glucuronate + Bilirubin <=> 2 UDP + Bilirubin beta-diglucuronide (R02389, EC 2.4.1.17). Catalysed by glucuronosyltransferase: 107133871, 107134958, 107138814, 107138815, 107138816, 107138818, 107139268, 107139270, 107139271, 107139272, 107158795, 107158800.
Bilirubin beta-diglucuronide <=> D-Urobilinogen. Bilirubin beta-diglucuronide + 2 H2O + 3 Reduced acceptor <=> D-Urobilinogen + 2 D-Glucuronate + 3 Acceptor (R04979, EC 3.2.1.31). Catalysed by beta-glucuronidase: Gusb (107147006).
Bilirubin <=> Biliverdin. Bilirubin + NAD+ <=> Biliverdin + NADH + H+ (R02391, EC 1.3.1.24). Catalysed by biliverdin reductase: Blvra (107146206); biliverdin reductase / flavin reductase: Blvrb (107151453).
Bilirubin <=> Biliverdin. Bilirubin + NADP+ <=> Biliverdin + NADPH + H+ (R02393, EC 1.3.1.24). Catalysed by biliverdin reductase: Blvra; biliverdin reductase / flavin reductase: Blvrb.
Prunasin <=> Mandelonitrile. Prunasin + H2O <=> Mandelonitrile + D-Glucose (R02558, EC 3.2.1.21). Catalysed by beta-glucosidase: 107139156.
Long-chain acyl-CoA <=> Long-chain fatty acid. Long-chain acyl-CoA + H2O <=> Long-chain fatty acid + CoA (R09450, EC 3.1.2.2). Catalysed by acyl-coenzyme A thioesterase 1/2/4: 107144481, 107144493, 107148947; acyl-coenzyme A thioesterase THEM4: Them4 (107156619); acyl-coenzyme A thioesterase 7: Acot7 (107155554), 107159506; acyl-coenzyme A thioesterase THEM5: Them5 (107156791).
Long-chain acyl-CoA <=> Long-chain alcohol. Long-chain acyl-CoA + 2 NADPH + 2 H+ <=> Long-chain alcohol + 2 NADP+ + CoA (R10104, EC 1.2.1.84). Catalysed by alcohol-forming fatty acyl-CoA reductase: Far1 (107135665), Far2 (107148525).
Prunasin <=> Amygdalin. Prunasin + D-Glucose <=> Amygdalin + H2O (R02985, EC 3.2.1.21). Catalysed by beta-glucosidase: 107139156.
(S)-3-Hydroxybutanoyl-CoA <=> Crotonoyl-CoA. (S)-3-Hydroxybutanoyl-CoA <=> Crotonoyl-CoA + H2O (R03026, EC 4.2.1.17). Catalysed by enoyl-CoA hydratase: Echs1 (107152881); enoyl-CoA hydratase / 3-hydroxyacyl-CoA dehydrogenase / 3,2-trans-enoyl-CoA isomerase: 107154337, 107154339; enoyl-CoA hydratase / long-chain 3-hydroxyacyl-CoA dehydrogenase: Hadha (107137442).
(S)-2-Methylbutanoyl-CoA <=> 2-Methylbut-2-enoyl-CoA. (S)-2-Methylbutanoyl-CoA + Acceptor <=> 2-Methylbut-2-enoyl-CoA + Reduced acceptor (R03172, EC 1.3.8.1, 1.3.8.5, 1.3.8.7). Catalysed by butyryl-CoA dehydrogenase: Acads; acyl-CoA dehydrogenase: Acadm; short-chain 2-methylacyl-CoA dehydrogenase: Acadsb.
Links (S)-2-Methylbutanoyl-CoA and CoA. (S)-2-Methylbutanoyl-CoA + Enzyme N6-(dihydrolipoyl)lysine <=> CoA + [Dihydrolipoyllysine-residue (2-methylpropanoyl)transferase] S-(2-methylbutanoyl)dihydrolipoyllysine (R03174, EC 2.3.1.168). Catalysed by 2-oxoisovalerate dehydrogenase E2 component (dihydrolipoyl transacylase): Dbt (107156526).
Lathosterol <=> 5alpha-Cholest-8-en-3beta-ol (R03353, EC 5.3.3.5). Catalysed by cholestenol Delta-isomerase: Ebp.
Calcidiol <=> Vitamin D3. Calcidiol + [Oxidized NADPH---hemoprotein reductase] + H2O <=> Vitamin D3 + [Reduced NADPH---hemoprotein reductase] + Oxygen (R03611, EC 1.14.14.24). Catalysed by vitamin D 25-hydroxylase: 107135669.
5-Phosphoribosylamine <=> 5'-Phosphoribosylglycinamide. ATP + 5-Phosphoribosylamine + Glycine <=> ADP + Orthophosphate + 5'-Phosphoribosylglycinamide (R04144, EC 6.3.4.13). Catalysed by phosphoribosylamine--glycine ligase / phosphoribosylglycinamide formyltransferase / phosphoribosylformylglycinamidine cyclo-ligase: Gart (107136445).
5'-Phosphoribosylglycinamide <=> 5'-Phosphoribosyl-N-formylglycinamide. 10-Formyltetrahydrofolate + 5'-Phosphoribosylglycinamide <=> Tetrahydrofolate + 5'-Phosphoribosyl-N-formylglycinamide (R04325, EC 2.1.2.2). Catalysed by phosphoribosylamine--glycine ligase / phosphoribosylglycinamide formyltransferase / phosphoribosylformylglycinamidine cyclo-ligase: Gart.
5'-Phosphoribosyl-N-formylglycinamide <=> 2-(Formamido)-N1-(5'-phosphoribosyl)acetamidine. ATP + 5'-Phosphoribosyl-N-formylglycinamide + L-Glutamine + H2O <=> ADP + Orthophosphate + 2-(Formamido)-N1-(5'-phosphoribosyl)acetamidine + L-Glutamate (R04463, EC 6.3.5.3). Catalysed by phosphoribosylformylglycinamidine synthase: Pfas (107158027).
2-(Formamido)-N1-(5'-phosphoribosyl)acetamidine <=> Aminoimidazole ribotide. ATP + 2-(Formamido)-N1-(5'-phosphoribosyl)acetamidine <=> ADP + Orthophosphate + Aminoimidazole ribotide (R04208, EC 6.3.3.1). Catalysed by phosphoribosylamine--glycine ligase / phosphoribosylglycinamide formyltransferase / phosphoribosylformylglycinamidine cyclo-ligase: Gart.
1-(5-Phospho-D-ribosyl)-5-amino-4-imidazolecarboxylate <=> Aminoimidazole ribotide. 1-(5-Phospho-D-ribosyl)-5-amino-4-imidazolecarboxylate <=> Aminoimidazole ribotide + CO2 (R04209, EC 4.1.1.21). Catalysed by phosphoribosylaminoimidazole carboxylase / phosphoribosylaminoimidazole-succinocarboxamide synthase: Paics (107139249).
1-(5-Phospho-D-ribosyl)-5-amino-4-imidazolecarboxylate <=> 1-(5'-Phosphoribosyl)-5-amino-4-(N-succinocarboxamide)-imidazole. ATP + 1-(5-Phospho-D-ribosyl)-5-amino-4-imidazolecarboxylate + L-Aspartate <=> ADP + Orthophosphate + 1-(5'-Phosphoribosyl)-5-amino-4-(N-succinocarboxamide)-imidazole (R04591, EC 6.3.2.6). Catalysed by phosphoribosylaminoimidazole carboxylase / phosphoribosylaminoimidazole-succinocarboxamide synthase: Paics.
1-(5'-Phosphoribosyl)-5-amino-4-(N-succinocarboxamide)-imidazole <=> 1-(5'-Phosphoribosyl)-5-amino-4-imidazolecarboxamide. 1-(5'-Phosphoribosyl)-5-amino-4-(N-succinocarboxamide)-imidazole <=> Fumarate + 1-(5'-Phosphoribosyl)-5-amino-4-imidazolecarboxamide (R04559, EC 4.3.2.2). Catalysed by adenylosuccinate lyase: 107145128, Adsl (107155860).
1-(5'-Phosphoribosyl)-5-amino-4-imidazolecarboxamide <=> 1-(5'-Phosphoribosyl)-5-formamido-4-imidazolecarboxamide. 10-Formyltetrahydrofolate + 1-(5'-Phosphoribosyl)-5-amino-4-imidazolecarboxamide <=> Tetrahydrofolate + 1-(5'-Phosphoribosyl)-5-formamido-4-imidazolecarboxamide (R04560, EC 2.1.2.3). Catalysed by phosphoribosylaminoimidazolecarboxamide formyltransferase / IMP cyclohydrolase: Atic.
(2S,3S)-3-Hydroxy-2-methylbutanoyl-CoA <=> 2-Methylacetoacetyl-CoA. (2S,3S)-3-Hydroxy-2-methylbutanoyl-CoA + NAD+ <=> 2-Methylacetoacetyl-CoA + NADH + H+ (R04203, EC 1.1.1.178, 1.1.1.35). Catalysed by 3-hydroxyacyl-CoA dehydrogenase: Hadh; enoyl-CoA hydratase / 3-hydroxyacyl-CoA dehydrogenase / 3,2-trans-enoyl-CoA isomerase: 107154337, 107154339; 3-hydroxyacyl-CoA dehydrogenase / 3-hydroxy-2-methylbutyryl-CoA dehydrogenase: Hsd17b10 (107159874).
(2S,3S)-3-Hydroxy-2-methylbutanoyl-CoA <=> 2-Methylbut-2-enoyl-CoA. (2S,3S)-3-Hydroxy-2-methylbutanoyl-CoA <=> 2-Methylbut-2-enoyl-CoA + H2O (R04204, EC 4.2.1.17). Catalysed by enoyl-CoA hydratase: Echs1; enoyl-CoA hydratase / 3-hydroxyacyl-CoA dehydrogenase / 3,2-trans-enoyl-CoA isomerase: 107154337, 107154339; enoyl-CoA hydratase / long-chain 3-hydroxyacyl-CoA dehydrogenase: Hadha.
Lathosterol <=> 7-Dehydrocholesterol. Lathosterol + 2 Ferrocytochrome b5 + Oxygen + 2 H+ <=> 7-Dehydrocholesterol + 2 Ferricytochrome b5 + 2 H2O (R07215, EC 1.14.19.20). Catalysed by Delta7-sterol 5-desaturase: Sc5d.
1,7-Dimethylxanthine <=> Caffeine. Caffeine + NADPH + Oxygen + H+ <=> 1,7-Dimethylxanthine + NADP+ + Formaldehyde + H2O (R07939, EC 1.14.14.1). Catalysed by cytochrome P450 family 1 subfamily A2: 107137940.
1,7-Dimethylxanthine <=> 5-Acetylamino-6-formylamino-3-methyluracil (R07940, EC 2.3.1.5). Catalysed by arylamine N-acetyltransferase: 107153956, 107153957.
1,7-Dimethylxanthine <=> 1,7-Dimethyluric acid. 1,7-Dimethylxanthine + Oxygen + H2O <=> 1,7-Dimethyluric acid + Hydrogen peroxide (R07977, EC 1.17.3.2). Catalysed by xanthine dehydrogenase/oxidase: Xdh (107137376).
alpha-D-Glucose <=> alpha-D-Glucose 6-phosphate. alpha-D-Glucose + ADP <=> alpha-D-Glucose 6-phosphate + AMP (R09085, EC 2.7.1.147). Catalysed by ADP-dependent glucokinase: Adpgk.
Very-long-chain (3R)-3-hydroxyacyl-CoA <=> Very-long-chain 3-oxoacyl-CoA. Very-long-chain (3R)-3-hydroxyacyl-CoA + NADP+ <=> Very-long-chain 3-oxoacyl-CoA + NADPH + H+ (R10826, EC 1.1.1.330). Catalysed by 17beta-estradiol 17-dehydrogenase / very-long-chain 3-oxoacyl-CoA reductase: Hsd17b12 (107135771).
Very-long-chain (3R)-3-hydroxyacyl-CoA <=> Very-long-chain trans-2,3-dehydroacyl-CoA. Very-long-chain (3R)-3-hydroxyacyl-CoA <=> Very-long-chain trans-2,3-dehydroacyl-CoA + H2O (R10827, EC 4.2.1.134). Catalysed by very-long-chain (3R)-3-hydroxyacyl-CoA dehydratase: Hacd3 (107138007), Hacd1 (107140223), Hacd2 (107143105), Hacd4 (107156493).
Very-long-chain trans-2,3-dehydroacyl-CoA <=> Very-long-chain acyl-CoA. Very-long-chain acyl-CoA + NADP+ <=> Very-long-chain trans-2,3-dehydroacyl-CoA + NADPH + H+ (R10828, EC 1.3.1.93). Catalysed by very-long-chain enoyl-CoA reductase: Tecr (107145271).
UDP-glucose <=> D-Glucose 1-phosphate. UDP-glucose + H2O <=> UMP + D-Glucose 1-phosphate (R00287, EC 3.6.1.9). Catalysed by ectonucleotide pyrophosphatase/phosphodiesterase family member 1/3: Enpp3 (107155415), Enpp1 (107155437).
UDP-glucose <=> D-Glucose 1-phosphate. UTP + D-Glucose 1-phosphate <=> Diphosphate + UDP-glucose (R00289, EC 2.7.7.9). Catalysed by UTP--glucose-1-phosphate uridylyltransferase: Ugp2 (107137242).
UDP-glucose <=> Amylose. UDP-glucose + Amylose <=> UDP + Amylose (R00292, EC 2.4.1.11). Catalysed by glycogen synthase: Gys1 (107151265), Gys2 (107152717); glycogenin: Gyg1 (107143325), Gyg2 (107160200).
D-Fructose <=> D-Fructose 6-phosphate. ATP + D-Fructose <=> ADP + D-Fructose 6-phosphate (R00760, EC 2.7.1.1). Catalysed by hexokinase: Hk3, Hk2, Hk1, Hkdc1.
Sucrose <=> D-Fructose. Sucrose + H2O <=> D-Fructose + D-Glucose (R00801, EC 3.2.1.10, 3.2.1.20, 3.2.1.48). Catalysed by sucrase-isomaltase: Si (107149573); maltase-glucoamylase: Mgam2 (107148995), Mgam (107149112); lysosomal alpha-glucosidase: Gaa (107157722); neutral alpha-glucosidase C: Ganc (107138184).
(S)-3-Methyl-2-oxopentanoic acid + Enzyme N6-(lipoyl)lysine <=> [Dihydrolipoyllysine-residue (2-methylpropanoyl)transferase] S-(2-methylbutanoyl)dihydrolipoyllysine + CO2 (R04225, EC 1.2.4.4). Catalysed by 2-oxoisovalerate dehydrogenase E1 component subunit alpha: Bckdha (107151423); 2-oxoisovalerate dehydrogenase E1 component subunit beta: Bckdhb (107153404).
Episterol + 2 Ferrocytochrome b5 + Oxygen + 2 H+ <=> 5,7,24(28)-Ergostatrienol + 2 Ferricytochrome b5 + 2 H2O (R07505). Catalysed by Delta7-sterol 5-desaturase: Sc5d.
Enzyme N6-(dihydrolipoyl)lysine + NAD+ <=> Enzyme N6-(lipoyl)lysine + NADH + H+ (R07618, EC 1.8.1.4). Catalysed by dihydrolipoyl dehydrogenase: Dld.

Other genes on the map
Pdhx (107135753): dihydrolipoamide dehydrogenase-binding protein of pyruvate dehydrogenase complex [K13997]
Bpnt2 (107142258): Golgi-resident adenosine 3',5'-bisphosphate 3'-phosphatase [K15759; EC 3.1.3.7]

Modules complete in this genome
C10-C20 isoprenoid biosynthesis, non-plant eukaryotes (M00367)
Heme biosynthesis, animals and fungi, glycine => heme (M00868)
